Path2Models BMID000000142189: Cysteine and methionine metabolism
Organism: Candidatus Arthromitus sp. SFB-mouse-Yit
16 reactions and 10 genes.
The model assigns no subsystems; reactions are grouped by the KEGG pathway of their KEGG reaction, so a group may be only a fragment of its pathway. Arrows are two-way because the pipeline did not curate directions.

1. ATP:L-aspartate 4-phosphotransferase, EC 2.7.2.4
   ATP + L-aspartate(1-) <-> 4-phosphonato-L-aspartic acid(2-) + ADP  (intracellular)
   Genes: MOUSESFB_0141 or MOUSESFB_0699

2. L-Aspartate-4-semialdehyde:NADP+ oxidoreductase (phosphorylating), EC 1.2.1.11
   H(+) + 4-phosphonato-L-aspartic acid(2-) + NADPH <-> L-aspartate 4-semialdehyde + NADP(+) + phosphate  (intracellular)
   Genes: MOUSESFB_0457

3. Methylthioadenosine methylthioribohydrolase, EC 3.2.2.16, 3.2.2.9
   adenine + 5-S-methyl-5-thio-alpha-D-ribofuranose <-> 5'-S-methyl-5'-thioadenosine + H2O  (intracellular)
   Genes: MOUSESFB_0037

4. S-adenosylmethioninamine:putrescine 3-aminopropyltransferase, EC 2.5.1.16
   H(+) + spermidine(3+) + 5'-S-methyl-5'-thioadenosine <-> putrescine + S-adenosylmethioninaminium  (intracellular)
   Genes: MOUSESFB_0212

5. S-adenosyl-L-methionine carboxy-lyase [(5-deoxy-5-adenosyl)(3-aminopropyl)methylsulfonium-forming], EC 4.1.1.50
   H(+) + S-adenosyl-L-methionine <-> CO(2) + S-adenosylmethioninaminium  (intracellular)
   Genes: MOUSESFB_0213

6. S-adenosylmethioninamine:spermidine 3-aminopropyltransferase, EC 2.5.1.16, 2.5.1.22
   H(+) + 5'-S-methyl-5'-thioadenosine + spermine(4+) <-> spermidine(3+) + S-adenosylmethioninaminium  (intracellular)
   Genes: MOUSESFB_0212

7. L-cystathionine L-homocysteine-lyase (deaminating; pyruvate-forming), EC 4.4.1.8
   H2O + L-cystathionine dizwitterion <-> homocysteine zwitterion + NH4(+) + pyruvate  (intracellular)
   Genes: MOUSESFB_0962

8. L-Cystine L-Cysteine-lyase (deaminating), EC 4.4.1.1, 4.4.1.8
   H2O + L-cystine zwitterion <-> NH4(+) + pyruvate + 3-disulfanyl-L-alanine zwitterion  (intracellular)
   Genes: MOUSESFB_0962

9. L-Cysteine hydrogen-sulfide-lyase (deaminating; pyruvate-forming), EC 4.1.99.1, 4.4.1.1, 4.4.1.8
   H2O + L-cysteine zwitterion <-> H(+) + NH4(+) + pyruvate + hydrogen sulfide  (intracellular)
   Genes: MOUSESFB_0962

10. ATP:L-methionine S-adenosyltransferase, EC 2.5.1.6
   H2O + ATP + L-methionine zwitterion <-> diphosphate(3-) + S-adenosyl-L-methionine + phosphate  (intracellular)
   Genes: MOUSESFB_1181

11. S-Adenosyl-L-methionine:DNA (cytosine-5-)-methyltransferase, EC 2.1.1.37
   H(+) + a DNA 5-methylcytosine + S-adenosyl-L-homocysteine <-> DNA-Cytosines + S-adenosyl-L-methionine  (intracellular)
   Genes: MOUSESFB_0749

12. S-Adenosyl-L-homocysteine homocysteinylribohydrolase, EC 3.2.2.9
   adenine + S-(5-deoxy-D-ribos-5-yl)-L-homocysteine zwitterion <-> S-adenosyl-L-homocysteine + H2O  (intracellular)
   Genes: MOUSESFB_0037

13. L-cysteate:2-oxoglutarate aminotransferase, EC 2.6.1.1
   2-oxoglutarate + L-cysteate(1-) <-> 3-sulfonatopyruvate(2-) + L-glutamate  (intracellular)
   Genes: MOUSESFB_0721

14. 3-sulfino-L-alanine:2-oxoglutarate aminotransferase, EC 2.6.1.-, 2.6.1.1
   2-oxoglutarate + 3-sulfino-L-alanine <-> 3-sulfinyl-pyruvate + L-glutamate  (intracellular)
   Genes: MOUSESFB_0721

15. L-Cysteine:2-oxoglutarate aminotransferase, EC 2.6.1.1, 2.6.1.3
   2-oxoglutarate + L-cysteine zwitterion <-> 3-mercaptopyruvate + L-glutamate  (intracellular)
   Genes: MOUSESFB_0721

16. L-cysteine:2-oxoglutarate aminotransferase, EC 2.6.1.1
   2-oxoglutarate + L-cysteine zwitterion <-> 3-mercaptopyruvate + glutamate(1-)  (intracellular)
   Genes: MOUSESFB_0721

Genes: MOUSESFB_0141, MOUSESFB_0699, MOUSESFB_0457, MOUSESFB_0037, MOUSESFB_0212, MOUSESFB_0213, MOUSESFB_0962, MOUSESFB_1181, MOUSESFB_0749, MOUSESFB_0721